AGORA2 Anaerotruncus nov ERR2221396: Glycine, serine, alanine, and threonine metabolism
Organism: Anaerotruncus nov ERR2221396
15 reactions and 24 genes.

1. aspartate kinase, irreversible (ASPKi)
   L-aspartate + ATP -> 4-Phospho-L-aspartate + ADP  (cytosol)
   Genes: ERR2221396.contigs.RAST.CDS.2300 or ERR2221396.contigs.RAST.CDS.1034

2. aspartate-semialdehyde dehydrogenase (ASAD), EC 1.2.1.11
   L-Aspartate 4-semialdehyde + Nicotinamide adenine dinucleotide phosphate + hydrogenphosphate <-> 4-Phospho-L-aspartate + proton + Nicotinamide adenine dinucleotide phosphate - reduced  (cytosol)
   Genes: ERR2221396.contigs.RAST.CDS.2297
   MetaNetX MNXR832

3. Glycine Hydroxymethyltransferase, Reversible (GHMT2r), EC 2.1.2.1
   L-serine + 5,6,7,8-Tetrahydrofolate <-> Glycine + Water + 5,10-Methylenetetrahydrofolate  (cytosol)
   Genes: ERR2221396.contigs.RAST.CDS.331
   Rhea 15484; KEGG R00945; MetaNetX MNXR100142

4. glycine-cleavage complex (GCCa), EC 1.4.4.2
   Glycine + proton + Lipoylprotein -> S-Aminomethyldihydrolipoylprotein + Carbon dioxide  (cytosol)
   Genes: ERR2221396.contigs.RAST.CDS.2004 or ERR2221396.contigs.RAST.CDS.2005
   MetaNetX MNXR55549

5. glycine cleavage complex (GCCb), EC 2.1.2.10
   S-Aminomethyldihydrolipoylprotein + 5,6,7,8-Tetrahydrofolate -> Dihydrolipolprotein + 5,10-Methylenetetrahydrofolate + Ammonium  (cytosol)
   Genes: ERR2221396.contigs.RAST.CDS.2007 and ERR2221396.contigs.RAST.CDS.2006
   MetaNetX MNXR82977

6. glycine-cleavage complex (GCCc), EC 1.8.1.4
   Dihydrolipolprotein + Nicotinamide adenine dinucleotide -> proton + Lipoylprotein + Nicotinamide adenine dinucleotide - reduced  (cytosol)
   Genes: ERR2221396.contigs.RAST.CDS.2002 or (ERR2221396.contigs.RAST.CDS.2006 and unknown gene) or (ERR2221396.contigs.RAST.CDS.2004 and ERR2221396.contigs.RAST.CDS.2006 and ERR2221396.contigs.RAST.CDS.2005)
   MetaNetX MNXR2572

7. glycerate dehydrogenase (GLYD), EC 1.1.1.29
   proton + 3-hydroxypyruvate + Nicotinamide adenine dinucleotide - reduced <-> D-glycerate + Nicotinamide adenine dinucleotide  (cytosol)
   Genes: ERR2221396.contigs.RAST.CDS.2836
   MetaNetX MNXR2769

8. Glycerate dehydrogenase (NADP) (GLYDy), EC 1.1.1.79, 1.1.1.81
   proton + 3-hydroxypyruvate + Nicotinamide adenine dinucleotide phosphate - reduced <-> D-glycerate + Nicotinamide adenine dinucleotide phosphate  (cytosol)
   Genes: ERR2221396.contigs.RAST.CDS.2836
   MetaNetX MNXR3016

9. homoserine dehydrogenase (NADH) (HSDx), EC 1.1.1.3
   L-homoserine + Nicotinamide adenine dinucleotide <-> L-Aspartate 4-semialdehyde + proton + Nicotinamide adenine dinucleotide - reduced  (cytosol)
   Genes: ERR2221396.contigs.RAST.CDS.1032
   MetaNetX MNXR3044

10. homoserine dehydrogenase (NADPH) (HSDy), EC 1.1.1.3
   L-homoserine + Nicotinamide adenine dinucleotide phosphate <-> L-Aspartate 4-semialdehyde + proton + Nicotinamide adenine dinucleotide phosphate - reduced  (cytosol)
   Genes: ERR2221396.contigs.RAST.CDS.1032
   MetaNetX MNXR3045

11. homoserine kinase (HSK), EC 2.7.1.39
   ATP + L-homoserine -> ADP + proton + O-phosphonato-L-homoserine(2-)  (cytosol)
   Genes: ERR2221396.contigs.RAST.CDS.1033
   Rhea 13988; KEGG R01771; MetaNetX MNXR100737

12. Threonine Synthase (THRS), EC 4.2.3.1
   Water + O-phosphonato-L-homoserine(2-) -> hydrogenphosphate + L-threonine  (cytosol)
   Genes: ERR2221396.contigs.RAST.CDS.2533
   KEGG R01466; MetaNetX MNXR104846

13. L-threonine dehydrogenase (THRD), EC 1.1.1.103
   Nicotinamide adenine dinucleotide + L-threonine -> L-2-amino-3-oxobutanoic acid + proton + Nicotinamide adenine dinucleotide - reduced  (cytosol)
   Genes: ERR2221396.contigs.RAST.CDS.1804
   MetaNetX MNXR69968

14. 3-Phospho-D-glycerateNAD+ 2-oxidoreductase (PGCDr), EC 1.1.1.95
   3-Phospho-D-glycerate + Nicotinamide adenine dinucleotide <-> 3-phosphonatooxypyruvate(3-) + proton + Nicotinamide adenine dinucleotide - reduced  (cytosol)
   Genes: ERR2221396.contigs.RAST.CDS.1262 or ERR2221396.contigs.RAST.CDS.475 or ERR2221396.contigs.RAST.CDS.3104 or ERR2221396.contigs.RAST.CDS.564 or ERR2221396.contigs.RAST.CDS.2901 or ERR2221396.contigs.RAST.CDS.960 or ERR2221396.contigs.RAST.CDS.1830 or ERR2221396.contigs.RAST.CDS.826 or ERR2221396.contigs.RAST.CDS.131
   MetaNetX MNXR4184

15. Phosphoserine Transaminase (PSERT), EC 2.6.1.52
   3-phosphonatooxypyruvate(3-) + L-glutamate -> 2-Oxoglutarate + O-Phospho-L-serine  (cytosol)
   Genes: ERR2221396.contigs.RAST.CDS.563
   Rhea 14332; KEGG R04173; MetaNetX MNXR103225

Genes: ERR2221396.contigs.RAST.CDS.2297, ERR2221396.contigs.RAST.CDS.2300, ERR2221396.contigs.RAST.CDS.1034, ERR2221396.contigs.RAST.CDS.2004, ERR2221396.contigs.RAST.CDS.2005, ERR2221396.contigs.RAST.CDS.2007, ERR2221396.contigs.RAST.CDS.2006, ERR2221396.contigs.RAST.CDS.2002, ERR2221396.contigs.RAST.CDS.331, ERR2221396.contigs.RAST.CDS.2836, ERR2221396.contigs.RAST.CDS.1032, ERR2221396.contigs.RAST.CDS.1033, ERR2221396.contigs.RAST.CDS.1262, ERR2221396.contigs.RAST.CDS.475, ERR2221396.contigs.RAST.CDS.3104, ERR2221396.contigs.RAST.CDS.564, ERR2221396.contigs.RAST.CDS.2901, ERR2221396.contigs.RAST.CDS.960, ERR2221396.contigs.RAST.CDS.1830, ERR2221396.contigs.RAST.CDS.826, ERR2221396.contigs.RAST.CDS.131, ERR2221396.contigs.RAST.CDS.563, ERR2221396.contigs.RAST.CDS.1804, ERR2221396.contigs.RAST.CDS.2533